Folate biosynthesis in an organism or community that the file does not name
Subsystem of 1313.39228 (emmamglass/PATHGENN), a genome-scale metabolic model of an organism or community that the file does not name. It holds 12 reactions and 8 genes.
The model file names no subsystems; reactions are grouped by the subsystem or pathway that their identifiers have in BiGG, VMH, KEGG or MetaCyc, so a group may be only a fragment of its pathway.
Identifiers like spw:SPCG_0304 are KEGG genes, often of other species, which seem to stand in for this genome's matching genes.

- H2O + GTP → Formamidopyrimidine nucleoside triphosphate + H+ in the cytosol. Gtp 8,9-Hydrolase (EC 3.5.4.16), encoded by spw:SPCG_0304 or fhw:RN87_10640.
- H2O + Formamidopyrimidine nucleoside triphosphate ⇌ 2,5-Diaminopyrimidine nucleoside triphosphate + Formate + H+ in the cytosol. Formamidopyrimidine Nucleoside Triphosphate Amidohydrolase (EC 3.5.4.16), encoded by spw:SPCG_0304 or fhw:RN87_10640.
- 2,5-Diaminopyrimidine nucleoside triphosphate ⇌ 2,5-Diamino-6-(5'-triphosphoryl-3',4'-trihydroxy-2'-oxopentyl)- amino-4-oxopyrimidine in the cytosol. 2,5-Diaminopyrimidine Nucleoside Triphosphate Mutase (EC 3.5.4.16), encoded by spw:SPCG_0304 or fhw:RN87_10640.
- 2,5-Diamino-6-(5'-triphosphoryl-3',4'-trihydroxy-2'-oxopentyl)- amino-4-oxopyrimidine → 7,8-Dihydroneopterin 3'-triphosphate + H2O in the cytosol. 2-Amino-4-Hydroxy-6-(Erythro-1,2,3-Trihydroxypropyl) Dihydropteridine Triphosphate Hydrolase (EC 3.5.4.16), encoded by spw:SPCG_0304 or fhw:RN87_10640.
- H2O + 7,8-Dihydroneopterin 3'-triphosphate → Dihydroneopterin phosphate + PPi + H+ in the cytosol. Dihydroneopterin triphosphate pyrophosphatase (EC 3.6.1.-, 3.6.1.67), encoded by soi:I872_01805.
- Dihydroneopterin ⇌ Glycolaldehyde + 6-hydroxymethyl dihydropterin in the cytosol. Dihydroneopterin Aldolase (EC 4.1.2.25), encoded by spw:SPCG_0305.
- 6-hydroxymethyl dihydropterin + ATP ⇌ 2-Amino-4-hydroxy-6-hydroxymethyl-7-8-dihydropteridinediphosphate + AMP + 2 H+ in the cytosol. 2-amino-4-hydroxy-6-hydroxymethyldihydropteridine diphosphokinase (EC 2.7.6.3), encoded by spw:SPCG_0305.
- ABEE + 2-Amino-4-hydroxy-6-hydroxymethyl-7-8-dihydropteridinediphosphate → PPi + Dihydropteroate in the cytosol. (2-amino-4-hydroxy-7,8-dihydropteridin-6-yl)methyl-diphosphate:4-aminobenzoate 2-amino-4-hydroxydihydropteridine-6-methenyltransferase (EC 2.5.1.15), encoded by snv:SPNINV200_02710.
- Dihydropteroate + ATP + L-Glutamate → ADP + Phosphate + H+ + Dihydrofolate in the cytosol. 7,8-dihydrofolate synthetase (EC 6.3.2.12, 6.3.2.17), encoded by snb:SP670_0272 or spw:SPCG_0303.
- ABEE + 6-hydroxymethyl dihydropterin ⇌ H2O + Dihydropteroate in the cytosol. 2-Amino-4-hydroxy-6-hydroxymethyl-7,8-dihydropteridine:4- (EC 2.5.1.15), encoded by snv:SPNINV200_02710.
- L-Glutamine + Chorismate ⇌ ADC + L-Glutamate in the cytosol. Aminodeoxychorismate Synthase (EC 2.6.1.85), encoded by spw:SPCG_0621.
- ADC → Pyruvate + H+ + ABEE in the cytosol. Aminodeoxychorismate Lyase (EC 4.1.3.38), encoded by spw:SPCG_0621.